Generated by homology with MetaCyc database (JunGeng/Microbiota-D3): pyrimidine deoxyribonucleotide phosphorylation
Organism: an organism or community that the file does not name
4 reactions and 3 genes.

reaction | equation | compartment | EC | gene rule | PMID
DTMPKI-RXN: thymidylate kinase;dTMP kinase | ATP + dTMP → ADP + dTDP | system | 2.7.4.12, 2.7.4.13, 2.7.4.9 | WP_025016438.1 | -
DTDPKIN-RXN: dTDP kinase | ATP + dTDP → ADP + dTTP | system | 2.7.4.6 | WP_025015993.1 | -
RXN-7913: dCMP kinase | ATP + dCMP → ADP + dCDP | system | 2.7.4.25, 2.7.4.14, 2.7.4.13 | WP_011374720.1 | -
DCDPKIN-RXN: dCDP kinase | ATP + dCDP → ADP + dCTP | system | 2.7.4.6 | WP_025015993.1 | -